43770.575 (emmamglass/PATHGENN): Chlorocyclohexane and chlorobenzene degradation
Organism: Corynebacterium striatum
6 reactions and 2 genes.
The model file names no subsystems; reactions are grouped by the subsystem or pathway that their identifiers have in BiGG, VMH, KEGG or MetaCyc, so a group may be only a fragment of its pathway.
Gene identifiers with a prefix, such as masw:AM586_05660, appear to be sequence matches in KEGG and can belong to other species.

reaction | equation | compartment | EC | gene rule | PMID
4-carboxymethylenebut-2-en-4-olide lactonohydrolase | trans-4-Carboxymethylenebut-2-en-4-olide + H2O <=> Maleylacetate + H+ | cytosol | 3.1.1.45 | masw:AM586_05660 | -
4-Carboxymethylenebut-2-en-4-olide lactonohydrolase | 4-Carboxymethylenebut-2-en-4-olide + H2O <=> H+ + Maleylacetate | cytosol | 3.1.1.45 | masw:AM586_05660 | -
4-carboxymethylenebut-2-en-4-olide lactonohydrolase | 2,5-Dichloro-carboxymethylenebut-2-en-4-olide + H2O => 2,5-Dichloro-4-oxohex-2-enedioate + H+ | cytosol | 3.1.1.45 | masw:AM586_05660 | -
2,3,5-trichlorodienelactone lactonohydrolase | 2,3,5-Trichlorodienelactone + H2O => 2,3,5-Trichloromaleylacetate + H+ | cytosol | 3.1.1.45 | masw:AM586_05660 | -
Protoanemonin lactonohydrolase | Protoanemonin + H2O <=> cis-Acetylacrylate + H+ | cytosol | 3.1.1.45 | masw:AM586_05660 | -
rxn03706 | 4-Chlorocatechol + O2 => 5-Chloro-2-hydroxymuconic semialdehyde + H+ | cytosol | 1.13.11.2 | csp:WM42_1480 | -